A KEGG organism pathway
Organism: Flavivirga abyssicola (Prokaryotes > Bacteria > Bacteroidota > Flavivirga) (part 1 of 2)
Derived from the reference map by orthology, which does not show that the pathway is active here.

Reaction sequence 1
1) L-Glutamate => L-Glutamyl-tRNA(Glu). tRNA(Glu) + L-Glutamate + ATP <=> L-Glutamyl-tRNA(Glu) + Diphosphate + AMP (R05578, EC 6.1.1.17). Catalysed by glutamyl-tRNA synthetase: gltX (Q4Q34_07385).
2) L-Glutamyl-tRNA(Glu) => (S)-4-Amino-5-oxopentanoate. L-Glutamyl-tRNA(Glu) + NADPH + H+ <=> (S)-4-Amino-5-oxopentanoate + tRNA(Glu) + NADP+ (R04109, EC 1.2.1.70). Catalysed by glutamyl-tRNA reductase: hemA (Q4Q34_06595).
3) (S)-4-Amino-5-oxopentanoate => 5-Aminolevulinate. 5-Aminolevulinate <=> (S)-4-Amino-5-oxopentanoate (R02272, EC 5.4.3.8). Catalysed by glutamate-1-semialdehyde 2,1-aminomutase: hemL (Q4Q34_03530).
4) 5-Aminolevulinate => Porphobilinogen. 2 5-Aminolevulinate <=> Porphobilinogen + 2 H2O (R00036, EC 4.2.1.24). Catalysed by porphobilinogen synthase: hemB (Q4Q34_06630).
5) Porphobilinogen => Hydroxymethylbilane. 4 Porphobilinogen + H2O <=> Hydroxymethylbilane + 4 Ammonia (R00084, EC 2.5.1.61). Catalysed by hydroxymethylbilane synthase: hemC (Q4Q34_06600).
6) Hydroxymethylbilane => Uroporphyrinogen III. Hydroxymethylbilane <=> Uroporphyrinogen III + H2O (R03165, EC 4.2.1.75). Catalysed by uroporphyrinogen-III synthase: Q4Q34_05220.
7) Uroporphyrinogen III => Coproporphyrinogen III. Uroporphyrinogen III <=> Coproporphyrinogen III + 4 CO2 (R03197, EC 4.1.1.37). Catalysed by uroporphyrinogen decarboxylase: hemE (Q4Q34_06610).
8) Coproporphyrinogen III => Protoporphyrinogen IX. Coproporphyrinogen III + Oxygen <=> Protoporphyrinogen IX + 2 CO2 + 2 H2O (R03220, EC 1.3.3.3). Catalysed by coproporphyrinogen III oxidase: hemF (Q4Q34_06625). Alternatively: Coproporphyrinogen III + 2 S-Adenosyl-L-methionine <=> Protoporphyrinogen IX + 2 CO2 + 2 L-Methionine + 2 5'-Deoxyadenosine (R06895, EC 1.3.98.3). Catalysed by oxygen-independent coproporphyrinogen III oxidase: hemN (Q4Q34_12910).
9) Protoporphyrinogen IX => Protoporphyrin. Protoporphyrinogen IX + 3 Acceptor <=> Protoporphyrin + 3 Reduced acceptor (R12605, EC 1.3.99.-). Catalysed by protoporphyrinogen IX oxidase: Q4Q34_06580.
10) Protoporphyrin => Heme. Protoporphyrin + Fe2+ <=> Heme + 2 H+ (R00310, EC 4.98.1.1). Catalysed by protoporphyrin/coproporphyrin ferrochelatase: hemH (Q4Q34_06585).

Reaction sequence 2
1) UMP <=> UDP. ATP + UMP <=> ADP + UDP (R00158, EC 2.7.4.22). Catalysed by uridylate kinase: pyrH (Q4Q34_09440).
2) UDP <=> UTP. ATP + UDP <=> ADP + UTP (R00156, EC 2.7.4.6). Catalysed by nucleoside-diphosphate kinase: Q4Q34_02375.
3) UTP => CTP. ATP + UTP + Ammonia <=> ADP + Orthophosphate + CTP (R00571, EC 6.3.4.2). Catalysed by CTP synthase: Q4Q34_19170. Alternatively: ATP + UTP + L-Glutamine + H2O <=> ADP + Orthophosphate + CTP + L-Glutamate (R00573, EC 6.3.4.2). Catalysed by CTP synthase: Q4Q34_19170.
4) CTP <=> CDP. ATP + CDP <=> ADP + CTP (R00570, EC 2.7.4.6). Catalysed by nucleoside-diphosphate kinase: Q4Q34_02375.

Reaction sequence 3
1) L-Aspartate => Iminoaspartate. L-Aspartate + Oxygen <=> Iminoaspartate + Hydrogen peroxide (R00481, EC 1.4.3.16). Catalysed by L-aspartate oxidase: nadB (Q4Q34_08970).
2) Iminoaspartate => Quinolinate. Quinolinate + 2 H2O + Orthophosphate <=> Iminoaspartate + Glycerone phosphate (R04292, EC 2.5.1.72). Catalysed by quinolinate synthase: nadA (Q4Q34_08965).
3) Quinolinate => Nicotinate D-ribonucleotide. Nicotinate D-ribonucleotide + Diphosphate + CO2 <=> Quinolinate + 5-Phospho-alpha-D-ribose 1-diphosphate (R03348, EC 2.4.2.19). Catalysed by nicotinate-nucleotide pyrophosphorylase (carboxylating): nadC (Q4Q34_00480).
4) Nicotinate D-ribonucleotide => Deamino-NAD+. ATP + Nicotinate D-ribonucleotide <=> Diphosphate + Deamino-NAD+ (R03005, EC 2.7.7.18). Catalysed by nicotinate-nucleotide adenylyltransferase: nadD (Q4Q34_08515).
5) Deamino-NAD+ => NAD+. ATP + Deamino-NAD+ + Ammonia <=> AMP + Diphosphate + NAD+ (R00189, EC 6.3.1.5). Catalysed by NAD+ synthase: nadE (Q4Q34_04300).

Reaction sequence 4
1) Pantothenate => D-4'-Phosphopantothenate. ATP + Pantothenate <=> ADP + D-4'-Phosphopantothenate (R03018, EC 2.7.1.33). Catalysed by type III pantothenate kinase: Q4Q34_03175.
2) D-4'-Phosphopantothenate => (R)-4'-Phosphopantothenoyl-L-cysteine. CTP + D-4'-Phosphopantothenate + L-Cysteine <=> CMP + Diphosphate + (R)-4'-Phosphopantothenoyl-L-cysteine (R04231, EC 6.3.2.5). Catalysed by phosphopantothenoylcysteine decarboxylase / phosphopantothenate---cysteine ligase: coaBC (Q4Q34_19510).
3) (R)-4'-Phosphopantothenoyl-L-cysteine => Pantetheine 4'-phosphate. (R)-4'-Phosphopantothenoyl-L-cysteine <=> Pantetheine 4'-phosphate + CO2 (R03269, EC 4.1.1.36). Catalysed by phosphopantothenoylcysteine decarboxylase / phosphopantothenate---cysteine ligase: coaBC.
4) Pantetheine 4'-phosphate => Dephospho-CoA. ATP + Pantetheine 4'-phosphate <=> Diphosphate + Dephospho-CoA (R03035, EC 2.7.7.3). Catalysed by pantetheine-phosphate adenylyltransferase: coaD (Q4Q34_11865).
5) Dephospho-CoA => CoA. ATP + Dephospho-CoA <=> ADP + CoA (R00130, EC 2.7.1.24). Catalysed by dephospho-CoA kinase: coaE (Q4Q34_19480).

Reaction sequence 5
1) Pimeloyl-[acyl-carrier protein] => 8-Amino-7-oxononanoate. Pimeloyl-[acyl-carrier protein] + L-Alanine <=> 8-Amino-7-oxononanoate + Acyl-carrier protein + CO2 (R10124, EC 2.3.1.47). Catalysed by 8-amino-7-oxononanoate synthase: Q4Q34_06075.
2) New starting compound: Pimeloyl-CoA => 8-Amino-7-oxononanoate. Pimeloyl-CoA + L-Alanine <=> 8-Amino-7-oxononanoate + CoA + CO2 (R03210, EC 2.3.1.47). Catalysed by 8-amino-7-oxononanoate synthase: Q4Q34_06075.
3) 8-Amino-7-oxononanoate => 7,8-Diaminononanoate. S-Adenosyl-L-methionine + 8-Amino-7-oxononanoate <=> S-Adenosyl-4-methylthio-2-oxobutanoate + 7,8-Diaminononanoate (R03231, EC 2.6.1.62). Catalysed by adenosylmethionine---8-amino-7-oxononanoate aminotransferase: bioA (Q4Q34_06090).
4) 7,8-Diaminononanoate => Dethiobiotin. ATP + 7,8-Diaminononanoate + CO2 <=> ADP + Orthophosphate + Dethiobiotin (R03182, EC 6.3.3.3). Catalysed by dethiobiotin synthetase: bioD (Q4Q34_06085).
5) Dethiobiotin => Biotin. Dethiobiotin + Sulfur donor + 2 S-Adenosyl-L-methionine + 2 e- + 2 H+ <=> Biotin + 2 L-Methionine + 2 5'-Deoxyadenosine (R01078, EC 2.8.1.6). Catalysed by biotin synthase: bioB (Q4Q34_06125).

Reaction sequence 6
1) IMP => N6-(1,2-Dicarboxyethyl)-AMP. GTP + IMP + L-Aspartate <=> GDP + Orthophosphate + N6-(1,2-Dicarboxyethyl)-AMP (R01135, EC 6.3.4.4). Catalysed by adenylosuccinate synthase: Q4Q34_00515.
2) N6-(1,2-Dicarboxyethyl)-AMP => AMP. N6-(1,2-Dicarboxyethyl)-AMP <=> Fumarate + AMP (R01083, EC 4.3.2.2). Catalysed by adenylosuccinate lyase: purB (Q4Q34_13460).
3) AMP => ADP. ATP + AMP <=> 2 ADP (R00127, EC 2.7.4.3). Catalysed by adenylate kinase: Q4Q34_03250, Q4Q34_07535, Q4Q34_11310.
4) ADP => ATP. ATP + NDP <=> ADP + Nucleoside triphosphate (R00331, EC 2.7.4.6). Catalysed by nucleoside-diphosphate kinase: Q4Q34_02375.

Reaction sequence 7
1) Octanoyl-[acp] => [Lipoyl-carrier protein E2]-N6-octanoyl-L-lysine. Octanoyl-[acp] + Lipoyl-carrier protein E2 <=> [Lipoyl-carrier protein E2]-N6-octanoyl-L-lysine + Acyl-carrier protein (R12427, EC 2.3.1.181). Catalysed by lipoyl(octanoyl) transferase: lipB (Q4Q34_03450).
2) [Lipoyl-carrier protein E2]-N6-octanoyl-L-lysine => Enzyme N6-(dihydrolipoyl)lysine. [Lipoyl-carrier protein E2]-N6-octanoyl-L-lysine + [Fe-S] cluster scaffold protein carrying a [4Fe-4S]2+ cluster + 2 S-Adenosyl-L-methionine + 2 Reduced [2Fe-2S] ferredoxin + 8 H+ <=> Enzyme N6-(dihydrolipoyl)lysine + [Fe-S] cluster scaffold protein + 2 Hydrogen sulfide + 4 Fe2+ + 2 L-Methionine + 2 5'-Deoxyadenosine + 2 Oxidized [2Fe-2S] ferredoxin (R12423, EC 2.8.1.8). Catalysed by lipoyl synthase: lipA (Q4Q34_02465).
3) From the substrate of step 1: Octanoyl-[acp] => [Glycine cleavage system H]-N6-octanoyl-L-lysine. Octanoyl-[acp] + Glycine cleavage system H <=> [Glycine cleavage system H]-N6-octanoyl-L-lysine + Acyl-carrier protein (R12428, EC 2.3.1.181). Catalysed by lipoyl(octanoyl) transferase: lipB.
4) [Glycine cleavage system H]-N6-octanoyl-L-lysine => Dihydrolipoylprotein. [Glycine cleavage system H]-N6-octanoyl-L-lysine + [Fe-S] cluster scaffold protein carrying a [4Fe-4S]2+ cluster + 2 S-Adenosyl-L-methionine + 2 Reduced [2Fe-2S] ferredoxin + 8 H+ <=> Dihydrolipoylprotein + [Fe-S] cluster scaffold protein + 2 Hydrogen sulfide + 4 Fe2+ + 2 L-Methionine + 2 5'-Deoxyadenosine + 2 Oxidized [2Fe-2S] ferredoxin (R12424, EC 2.8.1.8). Catalysed by lipoyl synthase: lipA.

Reaction sequence 8 (genes listed for only part of it)
1) GTP => 2,5-Diamino-6-(5-phospho-D-ribosylamino)pyrimidin-4(3H)-one. GTP + 4 H2O <=> Formate + 2,5-Diamino-6-(5-phospho-D-ribosylamino)pyrimidin-4(3H)-one + 2 Orthophosphate (R00425, EC 3.5.4.25). Catalysed by GTP cyclohydrolase II: ribA (Q4Q34_00815); 3,4-dihydroxy 2-butanone 4-phosphate synthase / GTP cyclohydrolase II: ribB (Q4Q34_15780).
2) 2,5-Diamino-6-(5-phospho-D-ribosylamino)pyrimidin-4(3H)-one => 5-Amino-6-(5'-phosphoribosylamino)uracil. 2,5-Diamino-6-(5-phospho-D-ribosylamino)pyrimidin-4(3H)-one + H2O <=> 5-Amino-6-(5'-phosphoribosylamino)uracil + Ammonia (R03459, EC 3.5.4.26). Catalysed by diaminohydroxyphosphoribosylaminopyrimidine deaminase / 5-amino-6-(5-phosphoribosylamino)uracil reductase: ribD (Q4Q34_19580).
3) 5-Amino-6-(5'-phosphoribosylamino)uracil => 5-Amino-6-(5'-phospho-D-ribitylamino)uracil. 5-Amino-6-(5'-phospho-D-ribitylamino)uracil + NADP+ <=> 5-Amino-6-(5'-phosphoribosylamino)uracil + NADPH + H+ (R03458, EC 1.1.1.193). Catalysed by diaminohydroxyphosphoribosylaminopyrimidine deaminase / 5-amino-6-(5-phosphoribosylamino)uracil reductase: ribD.
4) 5-Amino-6-(5'-phospho-D-ribitylamino)uracil => 5-Amino-6-(1-D-ribitylamino)uracil. Reaction R07280. No gene is listed for this step.
5) New starting compound: D-Ribulose 5-phosphate => L-3,4-Dihydroxybutan-2-one 4-phosphate. D-Ribulose 5-phosphate <=> L-3,4-Dihydroxybutan-2-one 4-phosphate + Formate (R07281, EC 4.1.99.12). Catalysed by 3,4-dihydroxy 2-butanone 4-phosphate synthase / GTP cyclohydrolase II: ribB.
6) 5-Amino-6-(1-D-ribitylamino)uracil + L-3,4-Dihydroxybutan-2-one 4-phosphate => 6,7-Dimethyl-8-(D-ribityl)lumazine. 5-Amino-6-(1-D-ribitylamino)uracil + L-3,4-Dihydroxybutan-2-one 4-phosphate <=> 6,7-Dimethyl-8-(D-ribityl)lumazine + 2 H2O + Orthophosphate (R04457, EC 2.5.1.78). Catalysed by 6,7-dimethyl-8-ribityllumazine synthase: ribH (Q4Q34_02350).
7) 6,7-Dimethyl-8-(D-ribityl)lumazine => Riboflavin. 2 6,7-Dimethyl-8-(D-ribityl)lumazine <=> Riboflavin + 5-Amino-6-(1-D-ribitylamino)uracil (R00066, EC 2.5.1.9). Catalysed by riboflavin synthase: Q4Q34_07840.
8) Riboflavin => FMN. ATP + Riboflavin <=> ADP + FMN (R00549, EC 2.7.1.26). Catalysed by riboflavin kinase / FMN adenylyltransferase: Q4Q34_08710.
9) FMN => FAD. ATP + FMN <=> Diphosphate + FAD (R00161, EC 2.7.7.2). Catalysed by riboflavin kinase / FMN adenylyltransferase: Q4Q34_08710.

Reaction sequence 9 (genes listed for only part of it)
1) Malonyl-[acyl-carrier protein] => Malonyl-[acp] methyl ester. Reaction R09543. No gene is listed for this step.
2) Malonyl-[acp] methyl ester => 3-Ketoglutaryl-[acp] methyl ester. Malonyl-[acp] methyl ester + Malonyl-[acyl-carrier protein] <=> 3-Ketoglutaryl-[acp] methyl ester + CO2 + Acyl-carrier protein (R10115, EC 2.3.1.179, 2.3.1.41). Catalysed by 3-oxoacyl-[acyl-carrier-protein] synthase I: Q4Q34_07995, Q4Q34_08015, Q4Q34_08075; 3-oxoacyl-[acyl-carrier-protein] synthase II: fabF (Q4Q34_08220).
3) 3-Ketoglutaryl-[acp] methyl ester => 3-Hydroxyglutaryl-[acp] methyl ester. 3-Ketoglutaryl-[acp] methyl ester + NADPH + H+ <=> 3-Hydroxyglutaryl-[acp] methyl ester + NADP+ (R10116, EC 1.1.1.100). Catalysed by 3-oxoacyl-[acyl-carrier protein] reductase: Q4Q34_02575, fabG (Q4Q34_08080), fabG (Q4Q34_17160).
4) 3-Hydroxyglutaryl-[acp] methyl ester => Enoylglutaryl-[acp] methyl ester. 3-Hydroxyglutaryl-[acp] methyl ester <=> Enoylglutaryl-[acp] methyl ester + H2O (R10117, EC 4.2.1.59). Catalysed by 3-hydroxyacyl-[acyl-carrier-protein] dehydratase: Q4Q34_07960.
5) Enoylglutaryl-[acp] methyl ester => Glutaryl-[acp] methyl ester. Enoylglutaryl-[acp] methyl ester + NADPH + H+ <=> Glutaryl-[acp] methyl ester + NADP+ (R10118, EC 1.3.1.10). Catalysed by enoyl-[acyl-carrier protein] reductase I: Q4Q34_19495.
6) Glutaryl-[acp] methyl ester => 3-Ketopimeloyl-[acp] methyl ester. Glutaryl-[acp] methyl ester + Malonyl-[acyl-carrier protein] <=> 3-Ketopimeloyl-[acp] methyl ester + CO2 + Acyl-carrier protein (R10119, EC 2.3.1.179, 2.3.1.41). Catalysed by 3-oxoacyl-[acyl-carrier-protein] synthase I: Q4Q34_07995, Q4Q34_08015, Q4Q34_08075; 3-oxoacyl-[acyl-carrier-protein] synthase II: fabF.
7) 3-Ketopimeloyl-[acp] methyl ester => 3-Hydroxypimeloyl-[acp] methyl ester. 3-Ketopimeloyl-[acp] methyl ester + NADPH + H+ <=> 3-Hydroxypimeloyl-[acp] methyl ester + NADP+ (R10120, EC 1.1.1.100). Catalysed by 3-oxoacyl-[acyl-carrier protein] reductase: Q4Q34_02575, fabG.
8) 3-Hydroxypimeloyl-[acp] methyl ester => Enoylpimeloyl-[acp] methyl ester. 3-Hydroxypimeloyl-[acp] methyl ester <=> Enoylpimeloyl-[acp] methyl ester + H2O (R10121, EC 4.2.1.59). Catalysed by 3-hydroxyacyl-[acyl-carrier-protein] dehydratase: Q4Q34_07960.
9) Enoylpimeloyl-[acp] methyl ester => Pimeloyl-[acyl-carrier protein] methyl ester. Enoylpimeloyl-[acp] methyl ester + NADPH + H+ <=> Pimeloyl-[acyl-carrier protein] methyl ester + NADP+ (R10122, EC 1.3.1.10). Catalysed by enoyl-[acyl-carrier protein] reductase I: Q4Q34_19495.
10) Pimeloyl-[acyl-carrier protein] methyl ester => Pimeloyl-[acyl-carrier protein]. Reaction R09725. No gene is listed for this step.

Reaction sequence 10 (genes listed for only part of it)
1) GTP => Formamidopyrimidine nucleoside triphosphate. GTP + H2O <=> Formamidopyrimidine nucleoside triphosphate (R00428, EC 3.5.4.16). Catalysed by GTP cyclohydrolase IA: folE (Q4Q34_13585), folE (Q4Q34_19405).
2) Formamidopyrimidine nucleoside triphosphate => 2,5-Diaminopyrimidine nucleoside triphosphate. Formamidopyrimidine nucleoside triphosphate + H2O <=> 2,5-Diaminopyrimidine nucleoside triphosphate + Formate (R05046, EC 3.5.4.16). Catalysed by GTP cyclohydrolase IA: folE.
3) 2,5-Diaminopyrimidine nucleoside triphosphate <=> 2,5-Diamino-6-(5'-triphosphoryl-3',4'-trihydroxy-2'-oxopentyl)-amino-4-oxopyrimidine (R05048, EC 3.5.4.16). Catalysed by GTP cyclohydrolase IA: folE.
4) 2,5-Diamino-6-(5'-triphosphoryl-3',4'-trihydroxy-2'-oxopentyl)-amino-4-oxopyrimidine => 7,8-Dihydroneopterin 3'-triphosphate. 7,8-Dihydroneopterin 3'-triphosphate + H2O <=> 2,5-Diamino-6-(5'-triphosphoryl-3',4'-trihydroxy-2'-oxopentyl)-amino-4-oxopyrimidine (R04639, EC 3.5.4.16). Catalysed by GTP cyclohydrolase IA: folE.
5) 7,8-Dihydroneopterin 3'-triphosphate => Dihydroneopterin phosphate. Reaction R04638. No gene is listed for this step.
6) Dihydroneopterin phosphate => 7,8-Dihydroneopterin. Reaction R04621. No gene is listed for this step.
* Alternative to steps 5-6: 7,8-Dihydroneopterin 3'-triphosphate => 7,8-Dihydroneopterin. 7,8-Dihydroneopterin 3'-triphosphate + 3 H2O <=> 7,8-Dihydroneopterin + 3 Orthophosphate (R04620, EC 3.1.3.1). Catalysed by alkaline phosphatase: Q4Q34_02830.
7) 7,8-Dihydroneopterin => 6-(Hydroxymethyl)-7,8-dihydropterin. 7,8-Dihydroneopterin <=> Glycolaldehyde + 6-(Hydroxymethyl)-7,8-dihydropterin (R03504, EC 4.1.2.25). Catalysed by 7,8-dihydroneopterin aldolase/epimerase/oxygenase: folB (Q4Q34_07340).
8) 6-(Hydroxymethyl)-7,8-dihydropterin => 6-Hydroxymethyl-7,8-dihydropterin diphosphate. Reaction R03503. No gene is listed for this step.
9) From the product of step 7: 6-(Hydroxymethyl)-7,8-dihydropterin => Dihydropteroate. 6-(Hydroxymethyl)-7,8-dihydropterin + 4-Aminobenzoate <=> Dihydropteroate + H2O (R03066, EC 2.5.1.15). Catalysed by dihydropteroate synthase: folP (Q4Q34_13665).
10) From the product of step 8: 6-Hydroxymethyl-7,8-dihydropterin diphosphate => Dihydropteroate. 6-Hydroxymethyl-7,8-dihydropterin diphosphate + 4-Aminobenzoate <=> Diphosphate + Dihydropteroate (R03067, EC 2.5.1.15). Catalysed by dihydropteroate synthase: folP.
11) Dihydropteroate => Dihydrofolate. ATP + Dihydropteroate + L-Glutamate <=> ADP + Orthophosphate + Dihydrofolate (R02237, EC 6.3.2.12, 6.3.2.17). Catalysed by dihydrofolate synthase / folylpolyglutamate synthase: Q4Q34_11080.
12) Dihydrofolate <=> Tetrahydrofolate. Tetrahydrofolate + NAD+ <=> Dihydrofolate + NADH + H+ (R00936, EC 1.5.1.3). Catalysed by dihydrofolate reductase: Q4Q34_04375. Alternatively: Tetrahydrofolate + NADP+ <=> Dihydrofolate + NADPH + H+ (R00939, EC 1.5.1.3). Catalysed by dihydrofolate reductase: Q4Q34_04375.

Reaction sequence 11 (genes listed for only part of it)
1) Chorismate <=> Isochorismate. Reaction R01717. No gene is listed for this step.
2) Isochorismate => 2-Succinyl-5-enolpyruvyl-6-hydroxy-3-cyclohexene-1-carboxylate. Isochorismate + 2-Oxoglutarate <=> 2-Succinyl-5-enolpyruvyl-6-hydroxy-3-cyclohexene-1-carboxylate + CO2 (R08165, EC 2.2.1.9). Catalysed by 2-succinyl-5-enolpyruvyl-6-hydroxy-3-cyclohexene-1-carboxylate synthase: menD (Q4Q34_15985).
3) 2-Succinyl-5-enolpyruvyl-6-hydroxy-3-cyclohexene-1-carboxylate => (1R,6R)-6-Hydroxy-2-succinylcyclohexa-2,4-diene-1-carboxylate. Reaction R08166. No gene is listed for this step.
4) (1R,6R)-6-Hydroxy-2-succinylcyclohexa-2,4-diene-1-carboxylate => 2-Succinylbenzoate. 2-Succinylbenzoate + H2O <=> (1R,6R)-6-Hydroxy-2-succinylcyclohexa-2,4-diene-1-carboxylate (R04031, EC 4.2.1.113). Catalysed by o-succinylbenzoate synthase: Q4Q34_17895.
5) 2-Succinylbenzoate => 2-Succinylbenzoyl-CoA. ATP + 2-Succinylbenzoate + CoA <=> AMP + Diphosphate + 2-Succinylbenzoyl-CoA (R04030, EC 6.2.1.26). Catalysed by o-succinylbenzoate---CoA ligase: Q4Q34_17885.
6) 2-Succinylbenzoyl-CoA => 1,4-Dihydroxy-2-naphthoyl-CoA. 2-Succinylbenzoyl-CoA <=> 1,4-Dihydroxy-2-naphthoyl-CoA + H2O (R07263, EC 4.1.3.36). Catalysed by naphthoate synthase: Q4Q34_17910.
7) 1,4-Dihydroxy-2-naphthoyl-CoA => 1,4-Dihydroxy-2-naphthoate. 1,4-Dihydroxy-2-naphthoyl-CoA + H2O <=> 1,4-Dihydroxy-2-naphthoate + CoA (R07262, EC 3.1.2.28). Catalysed by 1,4-dihydroxy-2-naphthoyl-CoA hydrolase: Q4Q34_15970.
8) 1,4-Dihydroxy-2-naphthoate + all-trans-Polyprenyl diphosphate => Demethylmenaquinol. all-trans-Polyprenyl diphosphate + 1,4-Dihydroxy-2-naphthoate <=> Demethylmenaquinol + Diphosphate + CO2 (R10757, EC 2.5.1.74). Catalysed by 1,4-dihydroxy-2-naphthoate polyprenyltransferase: menA (Q4Q34_17905).
9) Demethylmenaquinol => Menaquinol. Demethylmenaquinol + S-Adenosyl-L-methionine <=> Menaquinol + S-Adenosyl-L-homocysteine (R09736, EC 2.1.1.163). Catalysed by demethylmenaquinone methyltransferase / 2-methoxy-6-polyprenyl-1,4-benzoquinol methylase: ubiE (Q4Q34_02860).

Reaction sequence 12
1) Cob(II)yrinate a,c diamide => Adenosyl cobyrinate a,c diamide. 2 ATP + 2 Cob(II)yrinate a,c diamide + [Reduced NADPH---hemoprotein reductase] <=> 2 Triphosphate + 2 Adenosyl cobyrinate a,c diamide + [Oxidized NADPH---hemoprotein reductase] (R12184, EC 2.5.1.17). Catalysed by cob(I)alamin adenosyltransferase: Q4Q34_01220.

This pathway is Biosynthesis of cofactors - Flavivirga abyssicola.
KEGG pathway fay01240
Class: Pathway map
